PWY-8187 in an organism or community that the file does not name
Subsystem of ecoli (jotech/gapseq), a genome-scale metabolic model of an organism or community that the file does not name. It holds 8 reactions and 4 genes.

- H2O + L-Arginine -> NH3 + Citrulline in the cytosol. L-Arginine iminohydrolase (EC 3.5.3.6), no gene assigned. KEGG R00552; MetaNetX MNXR95941.
- Carbamoylphosphate + Ornithine -> Phosphate + H+ + Citrulline in the cytosol. Carbamoyl-phosphate:L-ornithine carbamoyltransferase (EC 2.1.3.3), encoded by NP_414807.1 or NP_418675.1. KEGG R01398; MetaNetX MNXR102137.
- NAD + trans-4-Hydroxy-L-proline -> 2 H+ + NADH + 3-Hydroxy-L-1-pyrroline-5-carboxylate in the cytosol. trans-4-Hydroxy-L-proline:NAD+ 5-oxidoreductase (EC 1.5.1.2), encoded by NP_414920.1. KEGG R03291; MetaNetX MNXR100698.
- NADP + trans-4-Hydroxy-L-proline -> 2 H+ + NADPH + 3-Hydroxy-L-1-pyrroline-5-carboxylate in the cytosol. trans-4-Hydroxy-L-proline:NADP+ 5-oxidoreductase (EC 1.5.1.2), encoded by NP_414920.1. KEGG R03293; MetaNetX MNXR100699.
- L-Glutamate5-semialdehyde -> H2O + H+ + 1-Pyrroline-5-carboxylate in the cytosol. L-glutamate 5-semialdehyde dehydratase (spontaneous), no gene assigned. KEGG R03314; MetaNetX MNXR99897.
- 2 H+ + NADH + 1-Pyrroline-5-carboxylate -> NAD + L-Proline in the cytosol. L-Proline:NAD+ 5-oxidoreductase (EC 1.5.1.2), encoded by NP_414920.1. KEGG R01248; MetaNetX MNXR102303.
- L-Proline + Ubiquinone-8 -> H+ + 1-Pyrroline-5-carboxylate + Ubiquinol-8 in the cytosol. proline oxidase (EC 1.5.5.2), encoded by NP_414920.1 or NP_415534.1.
- 2 H+ + NADPH + 1-Pyrroline-5-carboxylate -> NADP + L-Proline in the cytosol. L-Proline:NADP+ 5-oxidoreductase (EC 1.5.1.2), encoded by NP_414920.1. KEGG R01251; MetaNetX MNXR102302.